One subsystem of v4.1.2 (Halion1/dFBA-Y.lipo), a genome-scale metabolic model of Yarrowia lipolytica: 106 reactions and 33 genes.

1. acetyl-CoA C-acyltransferase (palmitoyl-CoA), EC 2.3.1.16
   3-oxooctadecanoyl-CoA + CoA => acetyl-CoA + palmitoyl-CoA  (peroxisome)
   Genes: YALI0E18568g
   Note: Reaction included due to orthology and bidirectional BLAST with S. cerevisiae gene, added by getModelFromHomology

2. acyl-CoA oxidase (hexadecanoyl-CoA), EC 1.3.3.6
   oxygen + palmitoyl-CoA => hexadec-2-enoyl-CoA + hydrogen peroxide  (peroxisome)
   Genes: YALI0D24750g

3. fatty-acid--CoA ligase (hexadecanoate), EC 6.2.1.3
   ATP + CoA + palmitate <=> AMP + palmitoyl-CoA + diphosphate  (peroxisome)
   Genes: YALI0E16016g
   Note: Reaction included due to orthology with S. cerevisiae gene

4. acetyl-CoA C-acyltransferase (tetracosanoyl-CoA), EC 2.3.1.16
   3-oxohexacosanoyl-CoA + CoA => acetyl-CoA + tetracosanoyl-CoA  (peroxisome)
   Genes: YALI0E18568g
   Note: Reaction included due to orthology and bidirectional BLAST with S. cerevisiae gene, added by getModelFromHomology

5. acyl-CoA oxidase (tetracosanoyl-CoA), EC 1.3.3.6
   oxygen + tetracosanoyl-CoA => hydrogen peroxide + trans-tetracos-2-enoyl-CoA  (peroxisome)
   Genes: YALI0E32835g or YALI0E06567g or YALI0D24750g or YALI0C23859g or YALI0E27654g or YALI0F10857g
   Evidence: PMID 12697341
   Note: POX2, POX4, POX5

6. acetyl-CoA C-acyltransferase (myristoyl-CoA), EC 2.3.1.16
   3-oxopalmitoyl-CoA + CoA => acetyl-CoA + myristoyl-CoA  (peroxisome)
   Genes: YALI0E18568g
   Note: Reaction included due to orthology and bidirectional BLAST with S. cerevisiae gene, added by getModelFromHomology

7. acyl-CoA oxidase (tetradecanoyl-CoA), EC 1.3.3.6
   myristoyl-CoA + oxygen => hydrogen peroxide + trans-tetradec-2-enoyl-CoA  (peroxisome)
   Genes: YALI0D24750g

8. fatty-acid--CoA ligase (tetradecanoate), EC 6.2.1.3
   ATP + CoA + myristate <=> AMP + myristoyl-CoA + diphosphate  (peroxisome)
   Genes: YALI0E16016g
   Note: Reaction included due to orthology with S. cerevisiae gene

9. acetyl-CoA C-acetyltransferase, EC 2.3.1.9
   2 acetyl-CoA => acetoacetyl-CoA + CoA  (cytoplasm)
   Genes: YALI0B08536g or YALI0E11099g

10. acetyl-CoA C-acetyltransferase, EC 2.3.1.9
   2 acetyl-CoA => acetoacetyl-CoA + CoA  (mitochondrion)
   Genes: YALI0B08536g or YALI0E11099g

11. acetyl-CoA C-acyltransferase (lauroyl-CoA), EC 2.3.1.16
   3-oxotetradecanoyl-CoA + CoA => acetyl-CoA + lauroyl-CoA  (peroxisome)
   Genes: YALI0E18568g
   Note: Reaction included due to orthology and bidirectional BLAST with S. cerevisiae gene, added by getModelFromHomology

12. acyl-CoA oxidase (dodecanoyl-CoA), EC 1.3.3.6
   lauroyl-CoA + oxygen => hydrogen peroxide + trans-dodec-2-enoyl-CoA  (peroxisome)
   Genes: YALI0D24750g

13. fatty-acid--CoA ligase (dodecanoate), EC 6.2.1.3
   ATP + CoA + laurate <=> AMP + lauroyl-CoA + diphosphate  (peroxisome)
   Genes: YALI0E16016g
   Note: Reaction included due to orthology with S. cerevisiae gene

14. acetyl-CoA C-acyltransferase (octanoyl-CoA), EC 2.3.1.16
   3-oxodecanoyl-CoA + CoA => acetyl-CoA + octanoyl-CoA  (peroxisome)
   Genes: YALI0E18568g
   Note: Reaction included due to orthology and bidirectional BLAST with S. cerevisiae gene, added by getModelFromHomology

15. fatty-acid--CoA ligase (octanoate), EC 6.2.1.3
   ATP + CoA + octanoate <=> AMP + octanoyl-CoA + diphosphate  (peroxisome)
   Genes: YALI0E16016g
   Note: Reaction included due to orthology with S. cerevisiae gene

16. acyl-CoA oxidase (octanoyl-CoA), EC 1.3.3.6
   octanoyl-CoA + oxygen => hydrogen peroxide + trans-oct-2-enoyl-CoA  (peroxisome)
   Genes: YALI0D24750g or YALI0D27654g or YALI0C23859g
   Evidence: PMID 12697341
   Note: POX3, POX4, POX5

17. acetyl-CoA C-acyltransferase (decanoyl-CoA), EC 2.3.1.16
   3-oxolauroyl-CoA + CoA => acetyl-CoA + decanoyl-CoA  (peroxisome)
   Genes: YALI0E18568g
   Note: Reaction included due to orthology and bidirectional BLAST with S. cerevisiae gene, added by getModelFromHomology

18. acyl-CoA oxidase (decanoyl-CoA), EC 1.3.3.6
   decanoyl-CoA + oxygen => hydrogen peroxide + trans-dec-2-enoyl-CoA  (peroxisome)
   Genes: YALI0D24750g

19. fatty-acid--CoA ligase (decanoate), EC 6.2.1.3
   ATP + CoA + decanoate <=> AMP + decanoyl-CoA + diphosphate  (peroxisome)
   Genes: YALI0E16016g
   Note: Reaction included due to orthology with S. cerevisiae gene

20. acetyl-Coa carboxylase, EC 6.3.4.14, 6.4.1.2
   acetyl-CoA + ATP + bicarbonate => ADP + H+ + phosphate + malonyl-CoA  (mitochondrion)
   Genes: YALI0C11407g
   Evidence: PMID 14761959
   Note: Reaction included due to bidirectional BLAST with S. cerevisiae gene, added by getModelFromHomology

21. malonyl-CoA-ACP transacylase, EC 2.3.1.39
   ACP1 + malonyl-CoA <=> carboxyacetyl-ACP + CoA  (mitochondrion)
   Genes: (YALI0F30679g and YALI0A19096g and YALI0C19624g and YALI0D14850g) or (YALI0D24629g and YALI0F29975g and YALI0E18590g)
   Evidence: PMID 15387819
   Note: Reaction curated in iYali4.0

22. B-ketoacyl-ACP synthase (acetoacetyl-ACP), EC 2.3.1.41
   acetyl-ACP + carboxyacetyl-ACP + H+ => CO2 + ACP1 + acetoacetyl-ACP  (mitochondrion)
   Genes: (YALI0F30679g and YALI0D14850g) or (YALI0F30679g and YALI0D24629g)
   Evidence: PMID 8412701
   Note: Reaction included due to orthology and bidirectional BLAST with S. cerevisiae gene, added by getModelFromHomology, manual curated grRules

23. 3-oxoacyl-ACP reductase (3-hydroxybutanoyl-ACP), EC 1.1.1.100
   H+ + NADPH + acetoacetyl-ACP => NADP(+) + 3-hydroxybutanoyl-ACP  (mitochondrion)
   Genes: YALI0C19965g or YALI0D05929g or YALI0F29975g
   Evidence: PMID 9388293
   Note: Reaction included due to orthology with S. cerevisiae gene, added by getModelFromHomology

24. B-ketoacyl-ACP synthase (3-oxo-hexanoyl-ACP), EC 2.3.1.41
   carboxyacetyl-ACP + H+ + butanoyl-ACP => CO2 + ACP1 + 3-oxo-hexanoyl-ACP  (mitochondrion)
   Genes: (YALI0F30679g and YALI0D14850g) or (YALI0F30679g and YALI0D24629g)
   Evidence: PMID 8412701
   Note: Reaction included due to orthology and bidirectional BLAST with S. cerevisiae gene, added by getModelFromHomology, manual curated grRules

25. 3-oxoacyl-ACP reductase (3-hydroxyhexanoyl-ACP), EC 1.1.1.100
   H+ + NADPH + 3-oxo-hexanoyl-ACP => NADP(+) + 3-hydroxyhexanoyl-ACP  (mitochondrion)
   Genes: YALI0C19965g or YALI0D05929g or YALI0F29975g
   Evidence: PMID 9388293
   Note: Reaction included due to orthology with S. cerevisiae gene, added by getModelFromHomology

26. B-ketoacyl-ACP synthase (3-oxo-octanoyl-ACP), EC 2.3.1.41
   carboxyacetyl-ACP + H+ + hexanoyl-ACP => CO2 + ACP1 + 3-oxo-octanoyl-ACP  (mitochondrion)
   Genes: (YALI0F30679g and YALI0D14850g) or (YALI0F30679g and YALI0D24629g)
   Evidence: PMID 8412701
   Note: Reaction included due to orthology and bidirectional BLAST with S. cerevisiae gene, added by getModelFromHomology, manual curated grRules

27. 3-oxoacyl-ACP reductase (3-hydroxyoctanoyl-ACP), EC 1.1.1.100
   H+ + NADPH + 3-oxo-octanoyl-ACP => NADP(+) + 3-hydroxyoctanoyl-ACP  (mitochondrion)
   Genes: YALI0C19965g or YALI0D05929g or YALI0F29975g
   Evidence: PMID 9388293
   Note: Reaction included due to orthology with S. cerevisiae gene, added by getModelFromHomology

28. acetyl-CoA carboxylase, reaction, EC 6.3.4.14
   acetyl-CoA + ATP + bicarbonate => ADP + H+ + malonyl-CoA + phosphate  (cytoplasm)
   Genes: YALI0E30591g and YALI0C11407g
   Note: Reaction included due to orthology and bidirectional BLAST with S. cerevisiae gene, added by getModelFromHomology

29. fatty-acyl-CoA synthase (n-C16:0CoA), EC 2.3.1.86
   acetyl-CoA + 21 H+ + 7 malonyl-CoA + 14 NADPH => 7 CO2 + 7 CoA + 7 H2O + 14 NADP(+) + palmitoyl-CoA  (cytoplasm)
   Genes: YALI0B15059g and YALI0B19382g
   Evidence: PMID 22345606
   Note: Reaction included due to orthology and bidirectional BLAST with S. cerevisiae gene, added by getModelFromHomology

30. fatty-acyl-CoA synthase (n-C18:0CoA), EC 2.3.1.86
   acetyl-CoA + 24 H+ + 8 malonyl-CoA + 16 NADPH => 8 CO2 + 8 CoA + 8 H2O + 16 NADP(+) + stearoyl-CoA  (cytoplasm)
   Genes: YALI0B15059g and YALI0B19382g
   Evidence: PMID 22345606
   Note: Reaction included due to orthology and bidirectional BLAST with S. cerevisiae gene, added by getModelFromHomology

31. acyl-CoA oxidase (hexacosanoyl-CoA), EC 1.3.3.6
   hexacosanoyl-CoA + oxygen => hydrogen peroxide + trans-hexacos-2-enoyl-CoA  (peroxisome)
   Genes: YALI0D24750g

32. fatty acid oxidation (C18:2)
   8 CoA + 8 H2O + 8 NAD + 6 oxygen + octadec-9-ynoyl-CoA => 9 acetyl-CoA + 8 H+ + 6 hydrogen peroxide + 8 NADH  (peroxisome)
   Genes: YALI0C23859g or YALI0D24750g or YALI0E06567g or YALI0E27654g or YALI0E32835g or (YALI0F10857g and YALI0E18568g and YALI0E15378g and YALI0F22121g)
   Note: Reaction curated in iYali4.0

33. enoyl-ACP reductase (butanoyl-ACP), EC 1.3.1.104
   H+ + NADPH + trans-but-2-enoyl-ACP => NADP(+) + butanoyl-ACP  (mitochondrion)
   Genes: YALI0C19624g
   Evidence: PMID 11509667
   Note: Reaction included due to orthology and bidirectional BLAST with S. cerevisiae gene, added by getModelFromHomology

34. enoyl-ACP reductase (hexanoyl-ACP), EC 1.3.1.104
   H+ + NADPH + trans-hex-2-enoyl-ACP => NADP(+) + hexanoyl-ACP  (mitochondrion)
   Genes: YALI0C19624g
   Evidence: PMID 11509667
   Note: Reaction included due to orthology and bidirectional BLAST with S. cerevisiae gene, added by getModelFromHomology

35. enoyl-ACP reductase (octanoyl-ACP), EC 1.3.1.104
   H+ + NADPH + trans-oct-2-enoyl-ACP => NADP(+) + octanoyl-ACP  (mitochondrion)
   Genes: YALI0C19624g
   Evidence: PMID 11509667
   Note: Reaction included due to orthology and bidirectional BLAST with S. cerevisiae gene, added by getModelFromHomology

36. fatty-acid--CoA ligase (dodecanoate), ER membrane, EC 6.2.1.3
   CoA + ATP + laurate <=> lauroyl-CoA + AMP + diphosphate  (endoplasmic reticulum membrane)
   Genes: YALI0D17864g
   Evidence: PMID 22345606
   Note: Reaction included due to orthology and bidirectional BLAST with S. cerevisiae gene, added by getModelFromHomology

37. elongase I (3-oxotetradecanoyl-CoA), EC 2.3.1.199
   lauroyl-CoA + malonyl-CoA + H+ => CO2 + CoA + 3-oxotetradecanoyl-CoA  (endoplasmic reticulum membrane)
   Genes: YALI0B20196g
   Evidence: PMID 22345606
   Note: Reaction included due to bidirectional BLAST with S. cerevisiae gene, added by getModelFromHomology

38. B-ketoacyl-CoA reductase ((S)-3-hydroxytetradecanoyl-CoA), EC 1.1.1.330
   H+ + 3-oxotetradecanoyl-CoA + NADPH => NADP(+) + (S)-3-hydroxytetradecanoyl-CoA  (endoplasmic reticulum membrane)
   Genes: YALI0A06787g
   Evidence: PMID 22345606
   Note: Reaction included due to orthology and bidirectional BLAST with S. cerevisiae gene, added by getModelFromHomology

39. B-hydroxyacyl-CoA dehydratase (trans-tetradec-2-enoyl-CoA), EC 4.2.1.134
   (S)-3-hydroxytetradecanoyl-CoA <=> H2O + trans-tetradec-2-enoyl-CoA  (endoplasmic reticulum membrane)
   Genes: YALI0F11935g
   Evidence: PMID 22345606
   Note: Reaction included due to orthology with S. cerevisiae gene, added by getModelFromHomology

40. trans-2-enoyl-CoA reductase (n-C14:0CoA), EC 1.3.1.93
   H+ + NADPH + trans-tetradec-2-enoyl-CoA => myristoyl-CoA + NADP(+)  (endoplasmic reticulum membrane)
   Genes: YALI0A04983g
   Evidence: PMID 22345606
   Note: Reaction included due to orthology with S. cerevisiae gene, added by getModelFromHomology

41. elongase I (3-oxopalmitoyl-CoA), EC 2.3.1.199
   malonyl-CoA + H+ + myristoyl-CoA => CO2 + CoA + 3-oxopalmitoyl-CoA  (endoplasmic reticulum membrane)
   Genes: YALI0B20196g
   Evidence: PMID 22345606
   Note: Reaction included due to bidirectional BLAST with S. cerevisiae gene, added by getModelFromHomology

42. B-ketoacyl-CoA reductase ((S)-3-hydroxypalmitoyl-CoA), EC 1.1.1.330
   H+ + 3-oxopalmitoyl-CoA + NADPH => NADP(+) + (S)-3-hydroxypalmitoyl-CoA  (endoplasmic reticulum membrane)
   Genes: YALI0A06787g
   Evidence: PMID 22345606
   Note: Reaction included due to orthology and bidirectional BLAST with S. cerevisiae gene, added by getModelFromHomology

43. B-hydroxyacyl-CoA dehydratase (trans-hexadec-2-enoyl-CoA), EC 4.2.1.134
   (S)-3-hydroxypalmitoyl-CoA <=> H2O + trans-hexadec-2-enoyl-CoA  (endoplasmic reticulum membrane)
   Genes: YALI0F11935g
   Evidence: PMID 22345606
   Note: Reaction included due to orthology with S. cerevisiae gene, added by getModelFromHomology

44. trans-2-enoyl-CoA reductase (n-C16:0CoA), EC 1.3.1.93
   H+ + NADPH + trans-hexadec-2-enoyl-CoA => palmitoyl-CoA + NADP(+)  (endoplasmic reticulum membrane)
   Genes: YALI0A04983g
   Evidence: PMID 22345606
   Note: Reaction included due to orthology with S. cerevisiae gene, added by getModelFromHomology

45. elongase II (3-oxooctadecanoyl-CoA), EC 2.3.1.199
   malonyl-CoA + H+ + palmitoyl-CoA => CO2 + CoA + 3-oxooctadecanoyl-CoA  (endoplasmic reticulum membrane)
   Genes: YALI0B20196g
   Evidence: PMID 22345606
   Note: Reaction included due to bidirectional BLAST with S. cerevisiae gene, added by getModelFromHomology

46. B-ketoacyl-CoA reductase (3-hydroxyoctadecanoyl-CoA), EC 1.1.1.330
   H+ + 3-oxooctadecanoyl-CoA + NADPH => NADP(+) + 3-hydroxyoctadecanoyl-CoA  (endoplasmic reticulum membrane)
   Genes: YALI0A06787g
   Evidence: PMID 22345606
   Note: Reaction included due to orthology and bidirectional BLAST with S. cerevisiae gene, added by getModelFromHomology

47. B-hydroxyacyl-CoA dehydratase (trans-octadec-2-enoyl-CoA), EC 4.2.1.134
   3-hydroxyoctadecanoyl-CoA <=> H2O + trans-octadec-2-enoyl-CoA  (endoplasmic reticulum membrane)
   Genes: YALI0F11935g
   Evidence: PMID 22345606
   Note: Reaction included due to orthology with S. cerevisiae gene, added by getModelFromHomology

48. trans-2-enoyl-CoA reductase (n-C18:0CoA), EC 1.3.1.93
   H+ + NADPH + trans-octadec-2-enoyl-CoA => stearoyl-CoA + NADP(+)  (endoplasmic reticulum membrane)
   Genes: YALI0A04983g
   Evidence: PMID 22345606
   Note: Reaction included due to orthology with S. cerevisiae gene, added by getModelFromHomology

49. elongase II or III (3-oxoicosanoyl-CoA), EC 2.3.1.199
   malonyl-CoA + H+ + stearoyl-CoA => CO2 + CoA + 3-oxoicosanoyl-CoA  (endoplasmic reticulum membrane)
   Genes: YALI0B20196g
   Evidence: PMID 22345606
   Note: Reaction included due to orthology and bidirectional BLAST with S. cerevisiae gene, added by getModelFromHomology

50. B-ketoacyl-CoA reductase (3-hydroxyicosanoyl-CoA), EC 1.1.1.330
   H+ + 3-oxoicosanoyl-CoA + NADPH => NADP(+) + 3-hydroxyicosanoyl-CoA  (endoplasmic reticulum membrane)
   Genes: YALI0A06787g
   Evidence: PMID 22345606
   Note: Reaction included due to orthology and bidirectional BLAST with S. cerevisiae gene, added by getModelFromHomology

51. B-hydroxyacyl-CoA dehydratase (trans-icos-2-enoyl-CoA), EC 4.2.1.134
   3-hydroxyicosanoyl-CoA <=> H2O + trans-icos-2-enoyl-CoA  (endoplasmic reticulum membrane)
   Genes: YALI0F11935g
   Evidence: PMID 22345606
   Note: Reaction included due to orthology with S. cerevisiae gene, added by getModelFromHomology

52. trans-2-enoyl-CoA reductase (n-C20:0CoA), EC 1.3.1.93
   H+ + NADPH + trans-icos-2-enoyl-CoA => icosanoyl-CoA + NADP(+)  (endoplasmic reticulum membrane)
   Genes: YALI0A04983g
   Evidence: PMID 22345606
   Note: Reaction included due to orthology with S. cerevisiae gene, added by getModelFromHomology

53. elongase II or III (3-oxodocosanoyl-CoA), EC 2.3.1.199
   malonyl-CoA + H+ + icosanoyl-CoA => CO2 + CoA + 3-oxodocosanoyl-CoA  (endoplasmic reticulum membrane)
   Genes: YALI0B20196g
   Evidence: PMID 22345606
   Note: Reaction included due to orthology and bidirectional BLAST with S. cerevisiae gene, added by getModelFromHomology

54. B-ketoacyl-CoA reductase (3-hydroxydocosanoyl-CoA), EC 1.1.1.330
   H+ + 3-oxodocosanoyl-CoA + NADPH => NADP(+) + 3-hydroxydocosanoyl-CoA  (endoplasmic reticulum membrane)
   Genes: YALI0A06787g
   Evidence: PMID 22345606
   Note: Reaction included due to orthology and bidirectional BLAST with S. cerevisiae gene, added by getModelFromHomology

55. B-hydroxyacyl-CoA dehydratase (trans-docos-2-enoyl-CoA), EC 4.2.1.134
   3-hydroxydocosanoyl-CoA <=> H2O + trans-docos-2-enoyl-CoA  (endoplasmic reticulum membrane)
   Genes: YALI0F11935g
   Evidence: PMID 22345606
   Note: Reaction included due to orthology with S. cerevisiae gene, added by getModelFromHomology

56. trans-2-enoyl-CoA reductase (n-C22:0CoA), EC 1.3.1.93
   H+ + NADPH + trans-docos-2-enoyl-CoA => docosanoyl-CoA + NADP(+)  (endoplasmic reticulum membrane)
   Genes: YALI0A04983g
   Evidence: PMID 22345606
   Note: Reaction included due to orthology with S. cerevisiae gene, added by getModelFromHomology

57. elongase II or III (3-oxotetracosanoyl-CoA), EC 2.3.1.199
   malonyl-CoA + H+ + docosanoyl-CoA => CO2 + CoA + 3-oxotetracosanoyl-CoA  (endoplasmic reticulum membrane)
   Genes: YALI0B20196g
   Evidence: PMID 22345606
   Note: Reaction included due to orthology and bidirectional BLAST with S. cerevisiae gene, added by getModelFromHomology

58. B-ketoacyl-CoA reductase (3-hydroxytetracosanoyl-CoA), EC 1.1.1.330
   H+ + 3-oxotetracosanoyl-CoA + NADPH => NADP(+) + 3-hydroxytetracosanoyl-CoA  (endoplasmic reticulum membrane)
   Genes: YALI0A06787g
   Evidence: PMID 22345606
   Note: Reaction included due to orthology and bidirectional BLAST with S. cerevisiae gene, added by getModelFromHomology

59. B-hydroxyacyl-CoA dehydratase (trans-tetracos-2-enoyl-CoA), EC 4.2.1.134
   3-hydroxytetracosanoyl-CoA <=> H2O + trans-tetracos-2-enoyl-CoA  (endoplasmic reticulum membrane)
   Genes: YALI0F11935g
   Evidence: PMID 22345606
   Note: Reaction included due to orthology with S. cerevisiae gene, added by getModelFromHomology

60. trans-2-enoyl-CoA reductase (n-C24:0CoA), EC 1.3.1.93
   H+ + NADPH + trans-tetracos-2-enoyl-CoA => tetracosanoyl-CoA + NADP(+)  (endoplasmic reticulum membrane)
   Genes: YALI0A04983g
   Evidence: PMID 22345606
   Note: Reaction included due to orthology with S. cerevisiae gene, added by getModelFromHomology

61. elongase III (3-oxohexacosanoyl-CoA), EC 2.3.1.199
   malonyl-CoA + H+ + tetracosanoyl-CoA => CO2 + CoA + 3-oxohexacosanoyl-CoA  (endoplasmic reticulum membrane)
   Genes: YALI0B20196g
   Evidence: PMID 22345606
   Note: Reaction included due to orthology and bidirectional BLAST with S. cerevisiae gene, added by getModelFromHomology

62. B-ketoacyl-CoA reductase ((S)-3-hydroxyhexacosanoyl-CoA), EC 1.1.1.330
   H+ + 3-oxohexacosanoyl-CoA + NADPH => NADP(+) + (S)-3-hydroxyhexacosanoyl-CoA  (endoplasmic reticulum membrane)
   Genes: YALI0A06787g
   Evidence: PMID 22345606
   Note: Reaction included due to orthology and bidirectional BLAST with S. cerevisiae gene, added by getModelFromHomology

63. B-hydroxyacyl-CoA dehydratase (trans-hexacos-2-enoyl-CoA), EC 4.2.1.134
   (S)-3-hydroxyhexacosanoyl-CoA <=> H2O + trans-hexacos-2-enoyl-CoA  (endoplasmic reticulum membrane)
   Genes: YALI0F11935g
   Evidence: PMID 22345606
   Note: Reaction included due to orthology with S. cerevisiae gene, added by getModelFromHomology

64. trans-2-enoyl-CoA reductase (n-C26:0CoA), EC 1.3.1.93
   H+ + NADPH + trans-hexacos-2-enoyl-CoA => NADP(+) + hexacosanoyl-CoA  (endoplasmic reticulum membrane)
   Genes: YALI0A04983g
   Evidence: PMID 22345606
   Note: Reaction included due to orthology with S. cerevisiae gene, added by getModelFromHomology

65. stearoyl-CoA desaturase (n-C18:0CoA - n-C18:1CoA), ER membrane, EC 1.14.19.1
   H+ + stearoyl-CoA + oxygen + NADH => 2 H2O + NAD + oleoyl-CoA  (endoplasmic reticulum membrane)
   Genes: YALI0C05951g
   Evidence: PMID 22345606
   Note: Reaction included due to orthology and bidirectional BLAST with S. cerevisiae gene, added by getModelFromHomology

66. fatty-acid--CoA ligase (octadecenoate), ER membrane, EC 6.2.1.3
   CoA + ATP + oleate <=> oleoyl-CoA + AMP + diphosphate  (endoplasmic reticulum membrane)
   Genes: YALI0D17864g
   Evidence: PMID 22345606
   Note: Reaction included due to orthology and bidirectional BLAST with S. cerevisiae gene, added by getModelFromHomology

67. fatty-acid--CoA ligase (octadecanoate), ER membrane, EC 6.2.1.3
   CoA + ATP + stearate <=> stearoyl-CoA + AMP + diphosphate  (endoplasmic reticulum membrane)
   Genes: YALI0D17864g
   Evidence: PMID 22345606
   Note: Reaction included due to orthology and bidirectional BLAST with S. cerevisiae gene, added by getModelFromHomology

68. palmitoyl-CoA desaturase (n-C16:0CoA - n-C16:1CoA), ER membrane, EC 1.14.19.1
   H+ + palmitoyl-CoA + oxygen + NADH => 2 H2O + palmitoleoyl-CoA + NAD  (endoplasmic reticulum membrane)
   Genes: YALI0C05951g
   Evidence: PMID 22345606
   Note: Reaction included due to orthology and bidirectional BLAST with S. cerevisiae gene, added by getModelFromHomology

69. fatty-acid--CoA ligase (hexadecenoate), ER membrane, EC 6.2.1.3
   CoA + ATP + palmitoleate <=> palmitoleoyl-CoA + AMP + diphosphate  (endoplasmic reticulum membrane)
   Genes: YALI0D17864g
   Evidence: PMID 22345606
   Note: Reaction included due to orthology and bidirectional BLAST with S. cerevisiae gene, added by getModelFromHomology

70. fatty-acid--CoA ligase (hexadecanoate), ER membrane, EC 6.2.1.3
   CoA + ATP + palmitate <=> palmitoyl-CoA + AMP + diphosphate  (endoplasmic reticulum membrane)
   Genes: YALI0D17864g
   Evidence: PMID 22345606
   Note: Reaction included due to orthology and bidirectional BLAST with S. cerevisiae gene, added by getModelFromHomology

71. fatty-acid--CoA ligase (tetradecanoate), ER membrane, EC 6.2.1.3
   CoA + ATP + myristate <=> myristoyl-CoA + AMP + diphosphate  (endoplasmic reticulum membrane)
   Genes: YALI0D17864g
   Evidence: PMID 22345606
   Note: Reaction included due to orthology and bidirectional BLAST with S. cerevisiae gene, added by getModelFromHomology

72. fatty-acid--CoA ligase (dodecanoate), lipid particle, EC 6.2.1.3
   CoA + ATP + laurate <=> diphosphate + AMP + lauroyl-CoA  (lipid particle)
   Genes: YALI0D17864g
   Evidence: PMID 22345606
   Note: Reaction included due to orthology and bidirectional BLAST with S. cerevisiae gene, added by getModelFromHomology

73. fatty-acid--CoA ligase (tetradecanoate), lipid particle, EC 6.2.1.3
   CoA + ATP + myristate <=> diphosphate + AMP + myristoyl-CoA  (lipid particle)
   Genes: YALI0D17864g
   Evidence: PMID 22345606
   Note: Reaction included due to orthology and bidirectional BLAST with S. cerevisiae gene, added by getModelFromHomology

74. fatty-acid--CoA ligase (hexadecanoate), lipid particle, EC 6.2.1.3
   CoA + ATP + palmitate <=> diphosphate + AMP + palmitoyl-CoA  (lipid particle)
   Genes: YALI0D17864g
   Evidence: PMID 22345606
   Note: Reaction included due to orthology and bidirectional BLAST with S. cerevisiae gene, added by getModelFromHomology

75. fatty-acid--CoA ligase (hexadecenoate), lipid particle, EC 6.2.1.3
   CoA + ATP + palmitoleate <=> diphosphate + AMP + palmitoleoyl-CoA  (lipid particle)
   Genes: YALI0D17864g
   Evidence: PMID 22345606
   Note: Reaction included due to orthology and bidirectional BLAST with S. cerevisiae gene, added by getModelFromHomology

76. fatty-acid--CoA ligase (octadecanoate), lipid particle, EC 6.2.1.3
   CoA + ATP + stearate <=> diphosphate + AMP + stearoyl-CoA  (lipid particle)
   Genes: YALI0D17864g
   Evidence: PMID 22345606
   Note: Reaction included due to orthology and bidirectional BLAST with S. cerevisiae gene, added by getModelFromHomology

77. fatty-acid--CoA ligase (octadecenoate), lipid particle, EC 6.2.1.3
   CoA + ATP + oleate <=> diphosphate + AMP + oleoyl-CoA  (lipid particle)
   Genes: YALI0D17864g
   Evidence: PMID 22345606
   Note: Reaction included due to orthology and bidirectional BLAST with S. cerevisiae gene, added by getModelFromHomology

78. fatty-acid--CoA ligase (arachidate), cell envelope, EC 6.2.1.3
   ATP + CoA + arachidate <=> AMP + diphosphate + icosanoyl-CoA  (cell envelope)
   Genes: YALI0D17864g
   Evidence: PMID 22345606
   Note: Reaction included due to orthology and bidirectional BLAST with S. cerevisiae gene, added by getModelFromHomology

79. fatty-acid--CoA ligase (behenate), cell envelope, EC 6.2.1.3
   ATP + CoA + behenate <=> AMP + diphosphate + docosanoyl-CoA  (cell envelope)
   Genes: YALI0D17864g
   Evidence: PMID 22345606
   Note: Reaction included due to orthology and bidirectional BLAST with S. cerevisiae gene, added by getModelFromHomology

80. fatty-acid--CoA ligase (lignoceric acid), cell envelope, EC 6.2.1.3
   ATP + CoA + lignoceric acid <=> AMP + diphosphate + tetracosanoyl-CoA  (cell envelope)
   Genes: YALI0D17864g
   Evidence: PMID 22345606
   Note: Reaction included due to orthology and bidirectional BLAST with S. cerevisiae gene, added by getModelFromHomology

81. fatty-acid--CoA ligase (cerotic acid), cell envelope, EC 6.2.1.3
   ATP + CoA + cerotic acid <=> AMP + diphosphate + hexacosanoyl-CoA  (cell envelope)
   Genes: YALI0D17864g
   Evidence: PMID 22345606
   Note: Reaction included due to orthology and bidirectional BLAST with S. cerevisiae gene, added by getModelFromHomology

82. acyl-CoA oxidase (palmitoleoyl-CoA), EC 1.3.3.6
   oxygen + palmitoleoyl-CoA => hydrogen peroxide + trans-2,cis-9-hexadecadienoyl-CoA  (peroxisome)
   Genes: YALI0E32835g or YALI0E06567g or YALI0D24750g or YALI0C23859g or YALI0E27654g or YALI0F10857g
   Evidence: PMID 12697341
   Note: POX2, POX4, POX5

83. acyl-CoA oxidase (oleoyl-CoA), EC 1.3.3.6
   oleoyl-CoA + oxygen => hydrogen peroxide + trans-2,cis-9-octadecadienoyl-CoA  (peroxisome)
   Genes: YALI0E32835g or YALI0E06567g or YALI0D24750g or YALI0C23859g or YALI0E27654g or YALI0F10857g
   Evidence: PMID 12697341
   Note: POX2, POX4, POX5

84. acetyl-CoA C-acyltransferase (acetyl-CoA), EC 2.3.1.16
   CoA + acetoacetyl-CoA => 2 acetyl-CoA  (peroxisome)
   Genes: YALI0E18568g
   Evidence: PMID 12697341
   Note: Reaction included due to orthology and bidirectional BLAST with S. cerevisiae gene, added by getModelFromHomology

85. acetyl-CoA C-acyltransferase (butanoyl-CoA), EC 2.3.1.16
   CoA + 3-oxohexanoyl-CoA => acetyl-CoA + butanoyl-CoA  (peroxisome)
   Genes: YALI0E18568g
   Evidence: PMID 12697341
   Note: Reaction included due to orthology and bidirectional BLAST with S. cerevisiae gene, added by getModelFromHomology

86. acyl-CoA oxidase (butanoyl-CoA), EC 1.3.3.6
   oxygen + butanoyl-CoA => hydrogen peroxide + trans-but-2-enoyl-CoA  (peroxisome)
   Genes: YALI0D24750g or YALI0D27654g or YALI0C23859g
   Evidence: PMID 12697341
   Note: POX3, POX4, POX5

87. acetyl-CoA C-acyltransferase (hexanoyl-CoA), EC 2.3.1.16
   CoA + 3-oxooctanoyl-CoA => acetyl-CoA + hexanoyl-CoA  (peroxisome)
   Genes: YALI0E18568g
   Evidence: PMID 12697341
   Note: Reaction included due to orthology and bidirectional BLAST with S. cerevisiae gene, added by getModelFromHomology

88. acyl-CoA oxidase (hexanoyl-CoA), EC 1.3.3.6
   oxygen + hexanoyl-CoA => hydrogen peroxide + trans-hex-2-enoyl-CoA  (peroxisome)
   Genes: YALI0D24750g or YALI0D27654g or YALI0C23859g
   Evidence: PMID 12697341
   Note: POX3, POX4, POX5

89. acetyl-CoA C-acyltransferase (stearoyl-CoA), EC 2.3.1.16
   CoA + 3-oxoicosanoyl-CoA => acetyl-CoA + stearoyl-CoA  (peroxisome)
   Genes: YALI0E18568g
   Evidence: PMID 12697341
   Note: Reaction included due to orthology and bidirectional BLAST with S. cerevisiae gene, added by getModelFromHomology

90. acyl-CoA oxidase (octadecanoyl-CoA), EC 1.3.3.6
   oxygen + stearoyl-CoA => hydrogen peroxide + trans-octadec-2-enoyl-CoA  (peroxisome)
   Genes: YALI0D24750g

91. acetyl-CoA C-acyltransferase (icosanoyl-CoA), EC 2.3.1.16
   CoA + 3-oxodocosanoyl-CoA => acetyl-CoA + icosanoyl-CoA  (peroxisome)
   Genes: YALI0E18568g
   Evidence: PMID 12697341
   Note: Reaction included due to orthology and bidirectional BLAST with S. cerevisiae gene, added by getModelFromHomology

92. acyl-CoA oxidase (icosanoyl-CoA), EC 1.3.3.6
   oxygen + icosanoyl-CoA => hydrogen peroxide + trans-icos-2-enoyl-CoA  (peroxisome)
   Genes: YALI0E32835g or YALI0E06567g or YALI0D24750g or YALI0C23859g or YALI0E27654g or YALI0F10857g
   Evidence: PMID 12697341
   Note: POX2, POX4, POX5

93. acetyl-CoA C-acyltransferase (docosanoyl-CoA), EC 2.3.1.16
   CoA + 3-oxotetracosanoyl-CoA => acetyl-CoA + docosanoyl-CoA  (peroxisome)
   Genes: YALI0E18568g
   Evidence: PMID 12697341
   Note: Reaction included due to orthology and bidirectional BLAST with S. cerevisiae gene, added by getModelFromHomology

94. acyl-CoA oxidase (docosanoyl-CoA), EC 1.3.3.6
   oxygen + docosanoyl-CoA => hydrogen peroxide + trans-docos-2-enoyl-CoA  (peroxisome)
   Genes: YALI0E32835g or YALI0E06567g or YALI0D24750g or YALI0C23859g or YALI0E27654g or YALI0F10857g
   Evidence: PMID 12697341
   Note: POX2, POX4, POX5

95. acetyl-CoA C-acyltransferase (cis-tetradec-7-enoyl-CoA), EC 2.3.1.16
   CoA + 3-oxo-cis-hexadec-9-enoyl-CoA => acetyl-CoA + cis-tetradec-7-enoyl-CoA  (peroxisome)
   Genes: YALI0E18568g
   Evidence: PMID 12697341
   Note: Reaction included due to orthology and bidirectional BLAST with S. cerevisiae gene, added by getModelFromHomology

96. acyl-CoA oxidase (cis-tetradec-7-enoyl-CoA), EC 1.3.3.6
   oxygen + cis-tetradec-7-enoyl-CoA => hydrogen peroxide + trans-2,cis-7-tetradecadienoyl-CoA  (peroxisome)
   Genes: YALI0E32835g or YALI0E06567g or YALI0D24750g or YALI0C23859g or YALI0E27654g or YALI0F10857g
   Evidence: PMID 12697341
   Note: POX2, POX4, POX5

97. acetyl-CoA C-acyltransferase (cis-dodec-5-enoyl-CoA), EC 2.3.1.16
   CoA + 3-oxo-cis-tetradec-7-enoyl-CoA => acetyl-CoA + cis-dodec-5-enoyl-CoA  (peroxisome)
   Genes: YALI0E18568g
   Evidence: PMID 12697341
   Note: Reaction included due to orthology and bidirectional BLAST with S. cerevisiae gene, added by getModelFromHomology

98. acyl-CoA oxidase (cis-dodec-5-enoyl-CoA), EC 1.3.3.6
   oxygen + cis-dodec-5-enoyl-CoA => hydrogen peroxide + trans-2,cis-5-dodecadienoyl-CoA  (peroxisome)
   Genes: YALI0E32835g or YALI0E06567g or YALI0D24750g or YALI0C23859g or YALI0E27654g or YALI0F10857g
   Evidence: PMID 12697341
   Note: POX2, POX4, POX5

99. acetyl-CoA C-acyltransferase (cis-dec-3-enoyl-CoA), EC 2.3.1.16
   CoA + 3-oxo-cis-dodec-5-enoyl-CoA => acetyl-CoA + cis-dec-3-enoyl-CoA  (peroxisome)
   Genes: YALI0E18568g
   Evidence: PMID 12697341
   Note: Reaction included due to orthology and bidirectional BLAST with S. cerevisiae gene, added by getModelFromHomology

100. acetyl-CoA C-acyltransferase (cis-hexadec-7-enoyl-CoA), EC 2.3.1.16
   CoA + 3-oxo-cis-octadec-9-enoyl-CoA => acetyl-CoA + cis-hexadec-7-enoyl-CoA  (peroxisome)
   Genes: YALI0E18568g
   Evidence: PMID 12697341
   Note: Reaction included due to orthology and bidirectional BLAST with S. cerevisiae gene, added by getModelFromHomology

101. acyl-CoA oxidase (cis-hexadec-7-enoyl-CoA), EC 1.3.3.6
   oxygen + cis-hexadec-7-enoyl-CoA => hydrogen peroxide + trans-2,cis-7-hexadecadienoyl-CoA  (peroxisome)
   Genes: YALI0E32835g or YALI0E06567g or YALI0D24750g or YALI0C23859g or YALI0E27654g or YALI0F10857g
   Evidence: PMID 12697341
   Note: POX2, POX4, POX5

102. acetyl-CoA C-acyltransferase (cis-tetradec-5-enoyl-CoA), EC 2.3.1.16
   CoA + 3-oxo-cis-hexadec-7-enoyl-CoA => acetyl-CoA + cis-tetradec-5-enoyl-CoA  (peroxisome)
   Genes: YALI0E18568g
   Evidence: PMID 12697341
   Note: Reaction included due to orthology and bidirectional BLAST with S. cerevisiae gene, added by getModelFromHomology

103. acyl-CoA oxidase (cis-tetradec-5-enoyl-CoA), EC 1.3.3.6
   oxygen + cis-tetradec-5-enoyl-CoA => hydrogen peroxide + trans-2,cis-5-tetradecadienoyl-CoA  (peroxisome)
   Genes: YALI0E32835g or YALI0E06567g or YALI0D24750g or YALI0C23859g or YALI0E27654g or YALI0F10857g
   Evidence: PMID 12697341
   Note: POX2, POX4, POX5

104. acetyl-CoA C-acyltransferase (cis-dodec-3-enoyl-CoA), EC 2.3.1.16
   CoA + 3-oxo-cis-tetradec-5-enoyl-CoA => acetyl-CoA + cis-dodec-3-enoyl-CoA  (peroxisome)
   Genes: YALI0E18568g
   Evidence: PMID 12697341
   Note: Reaction included due to orthology and bidirectional BLAST with S. cerevisiae gene, added by getModelFromHomology

105. fatty-acid--CoA ligase (butyrate), EC 6.2.1.3
   ATP + CoA + butyrate => AMP + butanoyl-CoA + diphosphate  (peroxisome)
   Genes: YALI0E16016g
   Note: Reaction curated by previous model reconstruction (iNL895, iYL619_PCP, etc.)

106. peroxisomal acyl-CoA thioesterase (18:2), EC 3.1.2.2
   H2O + linoleoyl-CoA => CoA + H+ + linoleate  (peroxisome)
   Genes: YALI0F14729g
   Note: Manual curation from iYali4

Subsystem: Fatty acid metabolism